Cardiolipin Biosynthesis CL(12:0/15:0/16:1(9Z)/25:1(9Z)) (PW006882)

Organism: Saccharomyces cerevisiae S288C
Source: YMDB

Reactions of these enzymes among the pathway's metabolites:
1. PA(12:0/15:0) + Hydrogen Ion + Cytidine triphosphate => Pyrophosphate + CDP-DG(12:0/15:0); enzyme: Phosphatidate cytidylyltransferase (CDS1), Phosphatidate cytidylyltransferase, mitochondrial (TAM41)
2. CDP-DG(12:0/15:0) + Glycerol 3-phosphate => PGP(16:0/16:0) + Hydrogen Ion + Cytidine monophosphate; enzyme: CDP-diacylglycerol--glycerol-3-phosphate 3-phosphatidyltransferase (PGS1)
3. PGP(16:0/16:0) + water => phosphate + PG(16:0/16:0); enzyme: Phosphatidylglycerophosphatase GEP4, mitochondrial (GEP4)
4. PG(16:0/16:0) + CDP-DG(16:1(9Z)/25:1(9Z)) => Cytidine monophosphate + Hydrogen Ion + CL(12:0/15:0/16:1(9Z)/25:1(9Z)); enzyme: Cardiolipin synthase (CRD1)
5. CL(12:0/15:0/16:1(9Z)/25:1(9Z)) => 1-MLCL(0:0/12:0/15:0/16:1(9Z)); enzyme: Cld1p (N1P9W4)
6. 2-MLCL(12:0/15:0/16:1(9Z)/0:0) => CL(12:0/15:0/16:1(9Z)/25:1(9Z)); enzyme: Taz1p (N1NWI7)

Proteins:
Probable 1-acyl-sn-glycerol-3-phosphate acyltransferase (SLC1, YDL052C, P33333); Glycerol-3-phosphate O-acyltransferase 1 (GPT1, YBL011W, P32784); Glycerol-3-phosphate O-acyltransferase 2 (GPT2, YKR067W, P36148); Lysophospholipid acyltransferase (ALE1, YOR175C, Q08548); CDP-diacylglycerol--glycerol-3-phosphate 3-phosphatidyltransferase (PGS1, YCL004W, P25578); Phosphatidate cytidylyltransferase (CDS1, YBR029C, P38221); Cardiolipin synthase (CRD1, YDL142C, Q07560); Lipase 5 (TGL5, YOR081C, Q12043); Lipase 4 (TGL4, YKR089C, P36165); Phosphatidylglycerophosphatase GEP4, mitochondrial (GEP4, YHR100C, P38812); Taz1p (N1NWI7); Cld1p (N1P9W4); Mitochondrial distribution and morphology protein 35 (MDM35, YKL053C-A, O60200); Mitochondrial distribution and morphology protein 10 (MDM10, YAL010C, P18409); Maintenance of mitochondrial morphology protein 1 (MMM1, YLL006W, P41800); Mitochondrial distribution and morphology protein 34 (MDM34, YGL219C, P53083); Phosphatidate cytidylyltransferase, mitochondrial (TAM41, YGR046W, P53230); Protein UPS1, mitochondrial (UPS1, YLR193C, Q05776); Lysophosphatidic acid:oleoyl-CoA acyltransferase 1 (LOA1, YPR139C, Q06508); Mitochondrial distribution and morphology protein 12 (MDM12, YOL009C, Q92328)

Metabolites:
Coenzyme A; Glycerol 3-phosphate; Pyrophosphate; LPA(16:0/0:0); Cytidine triphosphate; Palmityl-CoA; Dihydroxyacetone phosphate; Cytidine monophosphate; NADPH; NADP; hexadec-2-enoyl-CoA; palmitoyl-CoA; hydron; water; phosphate; PA(16:0/16:1(9Z)); CL(12:0/15:0/16:1(9Z)/25:1(9Z)); 1-MLCL(0:0/12:0/15:0/16:1(9Z)); 2-MLCL(12:0/15:0/16:1(9Z)/0:0); CDP-DG(12:0/15:0); CDP-DG(16:1(9Z)/25:1(9Z)); PA(12:0/15:0); PGP(16:0/16:0); PG(16:0/16:0); Glycerone phosphate